Path2Models BMID000000141895: Pentose and glucuronate interconversions
Organism: Acinetobacter baumannii (strain 1656-2)
3 reactions and 3 genes.
The model assigns no subsystems; reactions are grouped by the KEGG pathway of their KEGG reaction, so a group may be only a fragment of its pathway. Arrows are two-way because the pipeline did not curate directions.

1. D-Ribulose-5-phosphate 3-epimerase, EC 5.1.3.1
   D-xylulose 5-phosphate(2-) <-> D-ribulose 5-phosphate(2-)  (intracellular)
   Genes: ABK1_0686
   KEGG R01529

2. UTP:alpha-D-glucose-1-phosphate uridylyltransferase, EC 2.7.7.9
   H(+) + diphosphate(3-) + UDP-D-glucose(2-) <-> H(+) + UTP (3-) + alpha-D-glucose 1-phosphate(2-)  (intracellular)
   Genes: ABK1_0100
   KEGG R00289

3. UDP-glucose:NAD+ 6-oxidoreductase, EC 1.1.1.22
   H2O + UDP-D-glucose(2-) + 2 NAD(+) <-> 3 H(+) + 2 NADH(2-) + UDP-alpha-D-glucuronate(3-)  (intracellular)
   Genes: ABK1_0101
   KEGG R00286